benzimidazolyl adenosylcobamide biosynthesis from adenosylcobinamide-GDP in an organism or community that the file does not name
Subsystem of C_symbiosum (DriesClose/Validation-PaRMMoSaHN), a genome-scale metabolic model of an organism or community that the file does not name. It holds 6 reactions and 2 genes.

1. Nicotinate-nucleotide:dimethylbenzimidazole phospho-D-ribosyltransferase (rxn02897_c0), EC 2.4.2.21
   Nicotinate ribonucleotide + Dimethylbenzimidazole <-> H+ + Niacin + alpha-Ribazole 5'-phosphate  (cytosol)
   Genes: NOEMGP_03145

2. alpha-ribazole 5-phosphate phosphatase (rxn03150_c0), EC 3.1.3.73
   H2O + alpha-Ribazole 5'-phosphate -> Phosphate + alpha-Ribazole  (cytosol)

3. Adenosylcobalamin 5'-phosphate synthase (rxn03538_c0), EC 2.7.8.26
   alpha-Ribazole + Adenosylcobinamide-GDP <-> H+ + GMP + Calomide  (cytosol)
   Genes: NOEMGP_03135

4. Nicotinate-nucleotide 5-hydroxybenzimidazole phosphoribosyltransferase (rxn10582_c0), EC 2.4.2.21
   Nicotinate ribonucleotide + 5-hydroxybenzimidazole -> H+ + Niacin + N1-(5-Phospho-alpha-D-ribosyl)-5-hydroxybenzimidazole  (cytosol)
   Genes: NOEMGP_03145

5. adenosylcobinamide-GDP ribazoletransferase (rxn46006_c0), EC 2.7.8.26
   Adenosylcobinamide-GDP + N1-(5-Phospho-alpha-D-ribosyl)-5-hydroxybenzimidazole -> H+ + GMP + Coalpha-[alpha-(5-hydroxybenzimidazolyl)]-Cobeta-adenosylcobamide 5'-phosphate  (cytosol)
   Genes: NOEMGP_03135

6. adenosylcobalamin/?-ribazole phosphatase (rxn48494_c0), EC 3.1.3.73
   H2O + Coalpha-[alpha-(5-hydroxybenzimidazolyl)]-Cobeta-adenosylcobamide 5'-phosphate -> Phosphate + Coalpha-[alpha-(5-hydroxybenzimidazolyl)]-Cobeta-adenosylcobamide  (cytosol)

Genes: NOEMGP_03145, NOEMGP_03135